Reactions with no subsystem in Pluralibacter gergoviae (part 2 of 2)
Subsystem of KBase model GCF_000757785.1, a genome-scale metabolic model of Pluralibacter gergoviae. It holds 232 reactions and 207 genes.

- NADPH + H+ + 10-methyl-3-oxo-dodecanoyl-ACP <-> NADP + 10-methyl-3-hydroxy-dodecanoyl-ACP in the cytosol. 10-methyl-3-oxo-dodecanoyl-ACP:NADP+ oxidoreductase (EC 1.1.1.0), encoded by LG71_RS06395 and LG71_RS06125 and LG71_RS23145 and LG71_RS18510 and LG71_RS08955 and LG71_RS03855 and LG71_RS06600.
- 10-methyl-3-hydroxy-dodecanoyl-ACP -> H2O + 10-methyl-trans-dodec-2-enoyl-ACP in the cytosol. 10-methyl-3-hydroxy-dodecanoyl-ACP hydro-lyase (EC 4.2.1.0), no gene assigned.
- NADH + H+ + 10-methyl-trans-dodec-2-enoyl-ACP -> NAD + 10-methyl-dodecanoyl-ACP in the cytosol. 10-methyl-trans-dodec-2-enoyl-ACP:NAD+ oxidoreductase (A-specific) (EC 1.3.1.0), encoded by LG71_RS17765.
- Malonyl-acyl-carrierprotein- + 10-methyl-dodecanoyl-ACP -> CO2 + ACP + 12-methyl-3-oxo-tetra-decanoyl-ACP in the cytosol. 10-methyl-dodecanoyl-ACP:malonyl-[acyl-carrier-protein] C-acyltransferase (decarboxylating) (EC 2.3.1.0), encoded by LG71_RS06110 and LG71_RS18520 and LG71_RS18500.
- NADPH + H+ + 12-methyl-3-oxo-tetra-decanoyl-ACP <-> NADP + 12-methyl-3-hydroxy-tetra-decanoyl-ACP in the cytosol. 12-methyl-3-oxo-tetra-decanoyl-ACP:NADP+ oxidoreductase (EC 1.1.1.0), encoded by LG71_RS06395 and LG71_RS06125 and LG71_RS23145 and LG71_RS18510 and LG71_RS08955 and LG71_RS03855 and LG71_RS06600.
- 12-methyl-3-hydroxy-tetra-decanoyl-ACP -> H2O + 12-methyl-trans-tetra-dec-2-enoyl-ACP in the cytosol. 12-methyl-3-hydroxy-tetra-decanoyl-ACP hydro-lyase (EC 4.2.1.0), no gene assigned.
- NADH + H+ + 12-methyl-trans-tetra-dec-2-enoyl-ACP -> NAD + 12-methyl-tetra-decanoyl-ACP in the cytosol. 12-methyl-trans-tetra-dec-2-enoyl-ACP:NAD+ oxidoreductase (A-specific) (EC 1.3.1.0), encoded by LG71_RS17765.
- Malonyl-acyl-carrierprotein- + 12-methyl-tetra-decanoyl-ACP -> CO2 + ACP + 14-methyl-3-oxo-hexa-decanoyl-ACP in the cytosol. 12-methyl-tetra-decanoyl-ACP:malonyl-[acyl-carrier-protein] C-acyltransferase (decarboxylating) (EC 2.3.1.0), encoded by LG71_RS06110 and LG71_RS18520 and LG71_RS18500.
- NADPH + H+ + 14-methyl-3-oxo-hexa-decanoyl-ACP <-> NADP + 14-methyl-3-hydroxy-hexa-decanoyl-ACP in the cytosol. 14-methyl-3-oxo-hexa-decanoyl-ACP:NADP+ oxidoreductase (EC 1.1.1.0), encoded by LG71_RS06395 and LG71_RS06125 and LG71_RS23145 and LG71_RS18510 and LG71_RS08955 and LG71_RS03855 and LG71_RS06600.
- 14-methyl-3-hydroxy-hexa-decanoyl-ACP -> H2O + 14-methyl-trans-hexa-dec-2-enoyl-ACP in the cytosol. 14-methyl-3-hydroxy-hexa-decanoyl-ACP hydro-lyase (EC 4.2.1.0), no gene assigned.
- NADH + H+ + 14-methyl-trans-hexa-dec-2-enoyl-ACP -> NAD + 14-methyl-hexa-decanoyl-ACP in the cytosol. 14-methyl-trans-hexa-dec-2-enoyl-ACP:NAD+ oxidoreductase (A-specific) (EC 1.3.1.0), encoded by LG71_RS17765.
- 24 UDP-N-acetylglucosamine + Anteisoheptadecanoyllipoteichoic acid (n=24), linked, unsubstituted <-> 24 UDP + Anteisoheptadecanoyllipoteichoic acid (n=24), linked, N-acetyl-D-glucosamine in the cytosol. anteisoheptadecanoyl-lipoteichoic acid synthesis (n=24), linked, N-acetylglucosamine substituted (EC 2.7.8.-), encoded by LG71_RS04830.
- Citrate <-> Isocitrate in the cytosol. citrate hydroxymutase (EC 4.2.1.3), encoded by LG71_RS23940 and LG71_RS17830.
- H2O + Cyanate -> Carbamate in the cytosol. carbamate hydro-lyase (EC 4.2.1.104), encoded by LG71_RS03805.
- -> DNA replication in the cytosol. DNA replication, encoded by LG71_RS21230 and LG71_RS11135 and LG71_RS03430 and LG71_RS00430 and LG71_RS07500 and LG71_RS23620 and LG71_RS04080 and LG71_RS07530 and LG71_RS04610 and LG71_RS17845 and LG71_RS08040 and LG71_RS04970 and LG71_RS05545 and LG71_RS04085 and LG71_RS11940 and LG71_RS22400 and LG71_RS04070 and LG71_RS18480.
- Isopentenyldiphosphate + all-trans-Heptaprenyl diphosphate -> PPi + H+ + Farnesylfarnesylgeraniol in the cytosol. rxn12008 (EC 2.5.1.-), encoded by LG71_RS01130.
- H2O + gly-asp-L <-> Glycine + L-Aspartate in the cytosol. aminopeptidase (EC 3.4.13.18), encoded by LG71_RS23700 or (LG71_RS10885 and LG71_RS00685) or LG71_RS19430 or LG71_RS23320 or LG71_RS20035 or LG71_RS10710 or LG71_RS20035.
- H2O + Gly-Phe <-> Glycine + L-Phenylalanine in the cytosol. Gly-Phe aminopeptidase (EC 3.4.11.2), encoded by LG71_RS23700 or (LG71_RS10885 and LG71_RS00685) or LG71_RS19430 or LG71_RS23320 or LG71_RS20035 or LG71_RS10710 or LG71_RS20035.
- H2O + L-alanylglycine <-> Glycine + L-Alanine in the cytosol. aminopeptidase (EC 3.4.13.18), encoded by LG71_RS23700 or (LG71_RS10885 and LG71_RS00685) or LG71_RS19430 or LG71_RS23320 or LG71_RS20035 or LG71_RS10710 or LG71_RS20035.
- H2O + Gly-Tyr <-> Glycine + L-Tyrosine in the cytosol. Gly-Try aminopeptidase (EC 3.4.11.2), encoded by LG71_RS23700 or (LG71_RS10885 and LG71_RS00685) or LG71_RS19430 or LG71_RS23320 or LG71_RS20035 or LG71_RS10710 or LG71_RS20035.
- H2O + Gly-Gln <-> Glycine + L-Glutamine in the cytosol. aminopeptidase (EC 3.4.13.18), encoded by LG71_RS23700 or (LG71_RS10885 and LG71_RS00685) or LG71_RS19430 or LG71_RS23320 or LG71_RS20035 or LG71_RS10710 or LG71_RS20035.
- H2O + Gly-Cys <-> Glycine + L-Cysteine in the cytosol. Gly-Cys aminopeptidase (EC 3.4.11.2), encoded by LG71_RS23700 or (LG71_RS10885 and LG71_RS00685) or LG71_RS19430 or LG71_RS23320 or LG71_RS20035 or LG71_RS10710 or LG71_RS20035.
- H2O + gly-glu-L <-> L-Glutamate + Glycine in the cytosol. methionyl aminopeptidase, encoded by LG71_RS23700 or (LG71_RS10885 and LG71_RS00685) or LG71_RS19430 or LG71_RS23320 or LG71_RS20035 or LG71_RS10710 or LG71_RS20035.
- ATP + L-Glutamate + 10-Formyltetrahydrofolate -> ADP + Phosphate + H+ + 10-Formyl-THF-L-glutamate in the cytosol. 10-Formyltetrahydrofolate:L-glutamate ligase (ADP-forming) (EC 6.3.2.12, 6.3.2.17), encoded by LG71_RS11450.
- H2O + ala-L-glu-L <-> L-Glutamate + L-Alanine in the cytosol. methionyl aminopeptidase, encoded by LG71_RS23700 or (LG71_RS10885 and LG71_RS00685) or LG71_RS19430 or LG71_RS23320 or LG71_RS20035 or LG71_RS10710 or LG71_RS20035.
- 2-Oxoglutarate + 4-Hydroxy-L-glutamate <-> L-Glutamate + 4-Hydroxy-2-oxoglutarate in the cytosol. 4-Hydroxy-L-glutamate:2-oxoglutarate aminotransferase (EC 2.6.1.23), encoded by LG71_RS16435 and LG71_RS16490 and LG71_RS19450 and LG71_RS22485 and LG71_RS13335 and LG71_RS21640 and LG71_RS17300.
- L-Glutamate + H+ + L-3-Cyanoalanine -> H2O + CO2 + gamma-Glutamyl-3-aminopropiononitrile in the cytosol. gamma-glutamyltranspeptidase family protein (EC 2.3.2.2), encoded by LG71_RS23420 and LG71_RS01615.
- H2O + ala-L-Thr-L <-> L-Alanine + L-Threonine in the cytosol. methionyl aminopeptidase, encoded by LG71_RS23700 or (LG71_RS10885 and LG71_RS00685) or LG71_RS19430 or LG71_RS23320 or LG71_RS20035 or LG71_RS10710 or LG71_RS20035.
- H2O + Ala-Gln <-> L-Alanine + L-Glutamine in the cytosol. aminopeptidase (EC 3.4.13.18), encoded by LG71_RS23700 or (LG71_RS10885 and LG71_RS00685) or LG71_RS19430 or LG71_RS23320 or LG71_RS20035 or LG71_RS10710 or LG71_RS20035.
- H2O + ala-L-asp-L <-> L-Alanine + L-Aspartate in the cytosol. aminopeptidase (EC 3.4.13.18), encoded by LG71_RS23700 or (LG71_RS10885 and LG71_RS00685) or LG71_RS19430 or LG71_RS23320 or LG71_RS20035 or LG71_RS10710 or LG71_RS20035.
- H2O + Ala-His <-> L-Alanine + L-Histidine in the cytosol. aminopeptidase (EC 3.4.13.18), encoded by LG71_RS23700 or (LG71_RS10885 and LG71_RS00685) or LG71_RS19430 or LG71_RS23320 or LG71_RS20035 or LG71_RS10710 or LG71_RS20035.
- H2O + H+ + met-L-ala-L <-> L-Alanine + L-Methionine in the cytosol. methionyl aminopeptidase, encoded by LG71_RS23700 or (LG71_RS10885 and LG71_RS00685) or LG71_RS19430 or LG71_RS23320 or LG71_RS20035 or LG71_RS10710 or LG71_RS20035.
- H2O + Gly-Met <-> Glycine + L-Methionine in the cytosol. aminopeptidase (EC 3.4.13.18), encoded by LG71_RS23700 or (LG71_RS10885 and LG71_RS00685) or LG71_RS19430 or LG71_RS23320 or LG71_RS20035 or LG71_RS10710 or LG71_RS20035.
- H2O + Gly-Leu <-> Glycine + L-Leucine in the cytosol. Gly-Leu aminopeptidase (EC 3.4.11.2), encoded by LG71_RS23700 or (LG71_RS10885 and LG71_RS00685) or LG71_RS19430 or LG71_RS23320 or LG71_RS20035 or LG71_RS10710 or LG71_RS20035.
- H2O + gly-asn-L <-> Glycine + L-Asparagine in the cytosol. methionyl aminopeptidase, encoded by LG71_RS23700 or (LG71_RS10885 and LG71_RS00685) or LG71_RS19430 or LG71_RS23320 or LG71_RS20035 or LG71_RS10710 or LG71_RS20035.
- 24 UDP-glucose + Isopentadecanoyllipoteichoic acid (n=24), linked, unsubstituted <-> 24 UDP + Isopentadecanoyllipoteichoic acid (n=24), linked, glucose substituted in the cytosol. isopentadecanoyl-lipoteichoic acid synthesis (n=24), linked, glucose substituted (EC 2.4.1.52), encoded by LG71_RS26080.
- S-Adenosyl-L-methionine + Tetrahydropteroyltri-L-glutamate -> S-Adenosyl-homocysteine + H+ + 5-Methyltetrahydropteroyltri-L-glutamate in the cytosol. Methyltransferase (EC 2.1.1.-), encoded by LG71_RS14140 and LG71_RS05035.
- H+ + ALCTT -> CO2 + ACTN in the cytosol. 2-Acetolactate carboxy-lyase (EC 4.1.1.5), encoded by LG71_RS00125.
- NAD + TTP <-> NADP + H+ + dTDP in the cytosol. NAD kinase (dTTP) (EC 2.7.1.23), encoded by LG71_RS10150.
- 24 UDP-N-acetylglucosamine + Palmitoyllipoteichoic acid (n=24), linked, unsubstituted <-> 24 UDP + Palmitoyllipoteichoic acid (n=24), linked, N-acetyl-D-glucosamine in the cytosol. palmitoyl-lipoteichoic acid synthesis (n=24), linked, N-acetylglucosamine substituted (EC 2.7.8.-), encoded by LG71_RS04830.
- H2O + gly-pro-L -> Glycine + L-Proline in the cytosol. methionyl aminopeptidase, encoded by LG71_RS23700 or (LG71_RS10885 and LG71_RS00685) or LG71_RS19430 or LG71_RS23320 or LG71_RS20035 or LG71_RS10710 or LG71_RS20035.
- O2 + 2 2-Methylbutyryl-CoA -> 2 H2O + 2 Tiglyl-CoA in the cytosol. (S)-2-methylbutanoyl-CoA:oxygen 2,3-oxidoreductase (EC 1.3.99.2), encoded by LG71_RS23380.
- ATP + CoA + fa4 -> PPi + AMP + fa4coa in the cytosol. FACOAL150(anteiso) (EC 6.2.1.3), encoded by LG71_RS03105 and LG71_RS03110 and LG71_RS14465.
- CO2 + Acetyl-CoA + H+ + Reducedferredoxin <-> CoA + Pyruvate + Oxidizedferredoxin in the cytosol. pyruvate ferredoxin oxidoreductase (EC 1.2.7.1), encoded by LG71_RS17565 and LG71_RS14630.
- TPP + ALCTT <-> Pyruvate + 2-Hydroxyethyl-ThPP in the cytosol. 2-Acetolactate pyruvate-lyase (carboxylating) (EC 2.2.1.6), encoded by (LG71_RS03955 and LG71_RS24155 and LG71_RS24150 and LG71_RS03960 and LG71_RS04770 and LG71_RS04765) or LG71_RS00120.
- 2-Oxobutyrate + 2-Hydroxyethyl-ThPP <-> TPP + 2-Aceto-2-hydroxybutanoate in the cytosol. (S)-2-Aceto-2-hydroxybutanoate pyruvate-lyase (carboxylating) (EC 2.2.1.6), encoded by LG71_RS03955 and LG71_RS24155 and LG71_RS24150 and LG71_RS03960 and LG71_RS04770 and LG71_RS04765.
- 24 UDP-N-acetylglucosamine + Anteisopentadecanoyllipoteichoic acid (n=24), linked, unsubstituted <-> 24 UDP + Anteisopentadecanoyllipoteichoic acid (n=24), linked, N-acetyl-D-glucosamine in the cytosol. anteisopentadecanoyl-lipoteichoic acid synthesis (n=24), linked, N-acetylglucosamine substituted (EC 2.7.8.-), encoded by LG71_RS04830.
- ATP + H2CO3 + AIR -> ADP + Phosphate + H+ + 5'-Phosphoribosyl-4-carboxy-5-aminoimidazole in the cytosol. NCAIR synthetase and NCAIR mutase, encoded by LG71_RS22095 and LG71_RS22090.
- O2 + FMNH2 + hexanesulfonate -> H2O + FMN + H+ + Sulfite + hexanal in the cytosol. FMN-dependent monooxygenase (hexanesulfonate), encoded by LG71_RS19415 and LG71_RS09140.
- NADH + H+ + 14-methyl-trans-pentadec-2-enoyl-ACP -> NAD + 14-methyl-pentadecanoyl-ACP in the cytosol. 14-methyl-trans-pentadec-2-enoyl-ACP:NAD+ oxidoreductase (A-specific) (EC 1.3.1.0), encoded by LG71_RS17765.
- H2O + AIR <-> 0.5 O2 + Phosphate + H+ + Glycolaldehyde + Toxopyrimidine in the cytosol. 4-amino-5-hydroxymethyl-2-methylpyrimidine synthetase, encoded by LG71_RS01800.
- NH3 + H2O2 + Glycolaldehyde -> H2O + O2 + Aminoethanol in the cytosol. Ethanolamine:oxygen oxidoreductase (deaminating) (EC 1.4.3.8), no gene assigned.
- Acetyl-CoA + Carboxybiotin-carboxyl-carrier protein -> Malonyl-CoA + Holo-[carboxylase] in the cytosol. Acetyl-CoA:carbon-dioxide ligase (ADP-forming) (EC 6.4.1.2), encoded by LG71_RS23615 and LG71_RS11445.
- NADH + H+ + 10-methyl-trans-undec-2-enoyl-ACP -> NAD + 10-methyl-undecanoyl-ACP in the cytosol. 10-methyl-trans-undec-2-enoyl-ACP:NAD+ oxidoreductase (A-specific) (EC 1.3.1.0), encoded by LG71_RS17765.
- Malonyl-acyl-carrierprotein- + 10-methyl-undecanoyl-ACP -> CO2 + ACP + 12-methyl-3-oxo-tridecanoyl-ACP in the cytosol. 10-methyl-undecanoyl-ACP:malonyl-[acyl-carrier-protein] C-acyltransferase (decarboxylating) (EC 2.3.1.0), encoded by LG71_RS18520 and LG71_RS06110 and LG71_RS18500.
- NADPH + H+ + 12-methyl-3-oxo-tridecanoyl-ACP <-> NADP + 12-methyl-3-hydroxy-tridecanoyl-ACP in the cytosol. 12-methyl-3-oxo-tridecanoyl-ACP:NADP+ oxidoreductase (EC 1.1.1.0), encoded by LG71_RS06395 and LG71_RS06125 and LG71_RS23145 and LG71_RS18510 and LG71_RS08955 and LG71_RS03855 and LG71_RS06600.
- NADH + H+ + 6-methyl-trans-hept-2-enoyl-ACP -> NAD + 6-methyl-heptanoyl-ACP in the cytosol. 6-methyl-trans-hept-2-enoyl-ACP:NAD+ oxidoreductase (A-specific) (EC 1.3.1.0), encoded by LG71_RS17765.
- Malonyl-acyl-carrierprotein- + 6-methyl-heptanoyl-ACP -> CO2 + ACP + 8-methyl-3-oxo-nonanoyl-ACP in the cytosol. 6-methyl-heptanoyl-ACP:malonyl-[acyl-carrier-protein] C-acyltransferase (decarboxylating) (EC 2.3.1.0), encoded by LG71_RS18520 and LG71_RS06110 and LG71_RS18500.
- NADPH + H+ + 8-methyl-3-oxo-nonanoyl-ACP <-> NADP + 8-methyl-3-hydroxy-nonanoyl-ACP in the cytosol. 8-methyl-3-oxo-nonanoyl-ACP:NADP+ oxidoreductase (EC 1.1.1.0), encoded by LG71_RS06395 and LG71_RS06125 and LG71_RS23145 and LG71_RS18510 and LG71_RS08955 and LG71_RS03855 and LG71_RS06600.
- H+ + dATP + GMP <-> GDP + dADP in the cytosol. guanylate kinase (GMP:dATP), encoded by LG71_RS03570.
- -> RNA transcription in the cytosol. RNA transcription, encoded by LG71_RS10490 and LG71_RS11400 and LG71_RS10180 and LG71_RS01855 and LG71_RS00435 and LG71_RS01020 and LG71_RS02510 and LG71_RS00355 and LG71_RS25440 and LG71_RS01850.
- 24 UDP-glucose + Anteisoheptadecanoyllipoteichoic acid (n=24), linked, unsubstituted <-> 24 UDP + Anteisoheptadecanoyllipoteichoic acid (n=24), linked, glucose substituted in the cytosol. anteisoheptadecanoyl-lipoteichoic acid synthesis (n=24), linked, glucose substituted (EC 2.4.1.52), encoded by LG71_RS26080.
- H2O + NAD + Aminoacetaldehyde -> NADH + Glycine + 2 H+ in the cytosol. aldehyde dehydrogenase (aminoacetaldehyde, NAD), encoded by LG71_RS08885 and LG71_RS02145 and LG71_RS15855 and LG71_RS20880.
- H2O + Ala-Leu -> L-Alanine + L-Leucine in the cytosol. aminopeptidase (EC 3.4.13.18), encoded by LG71_RS23700 or (LG71_RS10885 and LG71_RS00685) or LG71_RS19430 or LG71_RS23320 or LG71_RS20035 or LG71_RS10710 or LG71_RS20035.
- 24 UDP-glucose + Myristoyllipoteichoic acid (n=24), linked, unsubstituted <-> 24 UDP + Myristoyllipoteichoic acid (n=24), linked, glucose substituted in the cytosol. myristoyl-lipoteichoic acid synthesis (n=24), linked, glucose substituted (EC 2.4.1.52), encoded by LG71_RS26080.
- ATP + CoA + fa12 -> PPi + AMP + fa12coa in the cytosol. FACOAL170(anteiso) (EC 6.2.1.3), encoded by LG71_RS03105 and LG71_RS03110 and LG71_RS14465.
- O2 + 2-Octaprenyl-6-methoxyphenol -> H2O + 2-Octaprenyl-6-methoxy-1,4-benzoquinone in the cytosol. 2-octaprenyl-6-methoxyphenol hydroxylase, encoded by LG71_RS08595.
- -> Protein biosynthesis in the cytosol. Protein biosynthesis, encoded by LG71_RS02525 and LG71_RS01870 and LG71_RS02520 and LG71_RS02580 and LG71_RS07015 and LG71_RS02535 and LG71_RS02585 and LG71_RS02635 and LG71_RS01280 and LG71_RS01120 and LG71_RS02505 and LG71_RS02625 and LG71_RS02815 and LG71_RS07005 and LG71_RS15395 and LG71_RS02570 and LG71_RS12440 and LG71_RS01860 and LG71_RS09620 and LG71_RS01275 and LG71_RS23605 and LG71_RS22470 and LG71_RS07020 and LG71_RS02590 and LG71_RS25375 and LG71_RS25275 and LG71_RS21220 and LG71_RS22070 and LG71_RS02470 and LG71_RS24360 and LG71_RS14960 and LG71_RS14145 and LG71_RS02610 and LG71_RS14935 and LG71_RS25870 and LG71_RS02575 and LG71_RS14185 and LG71_RS10755 and LG71_RS03315 and LG71_RS25435 and LG71_RS19630 and LG71_RS22475 and LG71_RS02660 and LG71_RS03320 and LG71_RS03770 and LG71_RS24350 and LG71_RS14955 and LG71_RS02545 and LG71_RS04615 and LG71_RS02620 and LG71_RS14950 and LG71_RS11205 and LG71_RS25365 and LG71_RS00695 and LG71_RS02015 and LG71_RS23695 and LG71_RS01000 and LG71_RS10185 and LG71_RS02605 and LG71_RS02515 and LG71_RS02010 and LG71_RS19440 and LG71_RS01865 and LG71_RS02630 and LG71_RS02615 and LG71_RS08705 and LG71_RS02665 and LG71_RS25305 and LG71_RS14945 and LG71_RS26225.
- Acetyl-CoA + dTDP-4-amino-4,6-dideoxy-D-glucose -> CoA + H+ + dTDP-4-acetamido-4,6-dideoxy-D-galactose in the cytosol. dTDP-4-amino-4,6-dideoxy-D-glucose acetyltransferase, encoded by LG71_RS04860.
- H2O + Adenosine 3-5-bisphosphate -> Phosphate + AMP in the cytosol. Adenosine 3',5'-bisphosphate 3'-phosphohydrolase (EC 3.1.3.7), encoded by LG71_RS07100.
- 45 UDP-glucose + Prenol-45n teichoic acid <-> 45 UDP + Prenol-45n teichoic acid-glucose substituted in the cytosol. Poly(glycerol-phosphate) alpha-glucosyltransferase (EC 2.4.1.52), encoded by LG71_RS26080.
- O2 + FMNH2 + butanesulfonate -> H2O + FMN + H+ + Sulfite + Butanal in the cytosol. FMNH2-dependent monooxygenase (butanesulfonate) (EC 1.14.14.5), encoded by LG71_RS19415 and LG71_RS09140.
- 24 UDP-glucose + Anteisopentadecanoyllipoteichoic acid (n=24), linked, unsubstituted <-> 24 UDP + Anteisopentadecanoyllipoteichoic acid (n=24), linked, glucose substituted in the cytosol. anteisopentadecanoyl-lipoteichoic acid synthesis (n=24), linked, glucose substituted (EC 2.4.1.52), encoded by LG71_RS26080.
- ALCTT <-> 2-Oxo-3-hydroxyisovalerate in the cytosol. 2-Acetolactate methylmutase (EC 5.4.99.3), encoded by LG71_RS04795.
- hexadecanoyl-acp + Malonyl-acyl-carrierprotein- -> CO2 + ACP + 3-Oxooctodecanoyl-ACP in the cytosol. 3-Oxooctodecanoyl-ACP:malonyl-[acyl-carrier-protein] C-acyltransferase (decarboxylating) (EC 2.3.1.0), encoded by LG71_RS18520 and LG71_RS06110 and LG71_RS18500.
- NADPH + H+ + 3-Oxooctodecanoyl-ACP <-> NADP + 3-Hydroxyoctodecanoyl-ACP in the cytosol. 3-Hydroxyoctodecanoyl-ACP:NADP+ oxidoreductase (EC 1.1.1.0), encoded by LG71_RS06395 and LG71_RS06125 and LG71_RS23145 and LG71_RS18510 and LG71_RS08955 and LG71_RS03855 and LG71_RS06600.
- 24 UDP-N-acetylglucosamine + Isopentadecanoyllipoteichoic acid (n=24), linked, unsubstituted <-> 24 UDP + Isopentadecanoyllipoteichoic acid (n=24), linked, N-acetyl-D-glucosamine in the cytosol. isopentadecanoyl-lipoteichoic acid synthesis (n=24), linked, N-acetylglucosamine substituted (EC 2.7.8.-), encoded by LG71_RS04830.
- H2O + 5-Hydroxyisourate -> CO2 + H+ + (R)-Allantoin in the cytosol. rxn04132, no gene assigned.
- D-mannose-6-phosphate <-> D-fructose-6-phosphate in the cytosol. D-mannose-6-phosphate aldose-ketose-isomerase (EC 5.3.1.8), encoded by LG71_RS15610 and LG71_RS12775 and LG71_RS12755.
- ATP + D-Fructose <-> ADP + H+ + D-fructose-6-phosphate in the cytosol. ATP:D-fructose 6-phosphotransferase (EC 2.7.1.1, 2.7.1.4), encoded by LG71_RS25415 and LG71_RS00280.
- D-glucose-6-phosphate <-> D-fructose-6-phosphate in the cytosol. D-glucose-6-phosphate aldose-ketose-isomerase (EC 5.3.1.9), encoded by LG71_RS05315.
- ATP + DKH <-> ADP + H+ + DKHP in the cytosol. ATP:5-dehydro-2-deoxy-D-gluconate 6-phosphotransferase, encoded by LG71_RS03725 and LG71_RS03715.
- 24 UDP-N-acetylglucosamine + Isoheptadecanoyllipoteichoic acid (n=24), linked, unsubstituted <-> 24 UDP + Isoheptadecanoyllipoteichoic acid (n=24), linked, N-acetyl-D-glucosamine in the cytosol. isoheptadecanoyl-lipoteichoic acid synthesis (n=24), linked, N-acetylglucosamine substituted (EC 2.7.8.-), encoded by LG71_RS04830.
- ATP + CoA + fa1 -> PPi + AMP + fa1coa in the cytosol. FACOAL140(ISO) (EC 6.2.1.3), encoded by LG71_RS03105 and LG71_RS03110 and LG71_RS14465.
- 24 UDP-glucose + Isotetradecanoyllipoteichoic acid (n=24), linked, unsubstituted <-> 24 UDP + Isotetradecanoyllipoteichoic acid (n=24), linked, glucose substituted in the cytosol. isotetradecanoyl-lipoteichoic acid synthesis (n=24), linked, glucose substituted (EC 2.4.1.52), encoded by LG71_RS26080.
- H2O + alpha-Methyl-D-glucoside <-> D-Glucose + Methanol in the cytosol. beta-glucosidase (methyl-alpha-D-glucoside) (EC 3.2.1.21), encoded by LG71_RS16200.
- D-Glucose <-> D-Fructose in the cytosol. D-glucose aldose-ketose-isomerase (EC 5.3.1.5), encoded by LG71_RS02045.
- H2O + beta-Methylglucoside <-> D-Glucose + Methanol in the cytosol. beta-glucosidase (EC 3.2.1.21), encoded by LG71_RS16200.
- H+ + Malonate -> CO2 + Acetate in the cytosol. malonate carboxy-lyase (biotin-independent/biotin-dependent) (EC 4.1.1.88, 4.1.1.89), encoded by LG71_RS15960 and LG71_RS15940 and LG71_RS15945 and LG71_RS15950.
- NADH + H+ + 4-methyl-trans-pent-2-enoyl-ACP -> NAD + 4-methyl-pentanoyl-ACP in the cytosol. 4-methyl-trans-pent-2-enoyl-ACP:NAD+ oxidoreductase (A-specific) (EC 1.3.1.0), encoded by LG71_RS17765.
- Malonyl-acyl-carrierprotein- + 4-methyl-pentanoyl-ACP -> CO2 + ACP + 6-methyl-3-oxo-heptanoyl-ACP in the cytosol. 4-methyl-pentanoyl-ACP:malonyl-[acyl-carrier-protein] C-acyltransferase (decarboxylating) (EC 2.3.1.0), encoded by LG71_RS06110 and LG71_RS18520 and LG71_RS18500.
- NADPH + H+ + 6-methyl-3-oxo-heptanoyl-ACP <-> NADP + 6-methyl-3-hydroxy-heptanoyl-ACP in the cytosol. 6-methyl-3-oxo-heptanoyl-ACP:NADP+ oxidoreductase (EC 1.1.1.0), encoded by LG71_RS06395 and LG71_RS06125 and LG71_RS23145 and LG71_RS18510 and LG71_RS08955 and LG71_RS03855 and LG71_RS06600.
- NADH + H+ + 12-methyl-trans-tridec-2-enoyl-ACP -> NAD + 12-methyl-tridecanoyl-ACP in the cytosol. 12-methyl-trans-tridec-2-enoyl-ACP:NAD+ oxidoreductase (A-specific) (EC 1.3.1.0), encoded by LG71_RS17765.
- Malonyl-acyl-carrierprotein- + 12-methyl-tridecanoyl-ACP -> CO2 + ACP + 14-methyl-3-oxo-pentadecanoyl-ACP in the cytosol. 12-methyl-tridecanoyl-ACP:malonyl-[acyl-carrier-protein] C-acyltransferase (decarboxylating) (EC 2.3.1.0), encoded by LG71_RS18520 and LG71_RS06110 and LG71_RS18500.
- NADPH + H+ + 14-methyl-3-oxo-pentadecanoyl-ACP <-> NADP + 14-methyl-3-hydroxy-pentadecanoyl-ACP in the cytosol. 14-methyl-3-oxo-pentadecanoyl-ACP:NADP+ oxidoreductase (EC 1.1.1.0), encoded by LG71_RS06395 and LG71_RS06125 and LG71_RS23145 and LG71_RS18510 and LG71_RS08955 and LG71_RS03855 and LG71_RS06600.
- H+ + Glycerol-3-phosphate + Palmitoyl-CoA -> CoA + 1-hexadecanoyl-sn-glycerol 3-phosphate in the cytosol. glycerol-3-phosphate: acyl-coa acyltransferase (16:0) (EC 2.3.1.15), encoded by LG71_RS05440 or (LG71_RS00370 and LG71_RS18525).
- Palmitoyl-CoA + 1-hexadecanoyl-sn-glycerol 3-phosphate -> CoA + 1,2-dihexadecanoyl-sn-glycerol 3-phosphate in the cytosol. palmitoyl-1-acylglycerol-3-phosphate O-acyltransferase (EC 2.3.1.51), encoded by LG71_RS07535.
- ATP + CoA + fa11 -> PPi + AMP + fa11coa in the cytosol. FACOAL170(ISO) (EC 6.2.1.3), encoded by LG71_RS03105 and LG71_RS03110 and LG71_RS14465.
- 24 UDP-glucose + Isohexadecanoyllipoteichoic acid (n=24), linked, unsubstituted <-> 24 UDP + Isohexadecanoyllipoteichoic acid (n=24), linked, glucose substituted in the cytosol. isohexadecanoyl-lipoteichoic acid synthesis (n=24), linked, glucose substituted (EC 2.4.1.52), encoded by LG71_RS26080.
- 24 UDP-glucose + Isoheptadecanoyllipoteichoic acid (n=24), linked, unsubstituted <-> 24 UDP + Isoheptadecanoyllipoteichoic acid (n=24), linked, glucose substituted in the cytosol. isoheptadecanoyl-lipoteichoic acid synthesis (n=24), linked, glucose substituted (EC 2.4.1.52), encoded by LG71_RS26080.
- 24 UDP-N-acetylglucosamine + Stearoyllipoteichoic acid (n=24), linked, unsubstituted <-> 24 UDP + Stearoyllipoteichoic acid (n=24), linked, N-acetyl-D-glucosamine in the cytosol. stearoyl-lipoteichoic acid synthesis (n=24), linked, N-acetylglucosamine substituted (EC 2.7.8.-), encoded by LG71_RS04830.
- ATP + CoA + fa3 -> PPi + AMP + fa3coa in the cytosol. FACOAL150(ISO) (EC 6.2.1.3), encoded by LG71_RS03105 and LG71_RS03110 and LG71_RS14465.
- 24 UDP-N-acetylglucosamine + Isohexadecanoyllipoteichoic acid (n=24), linked, unsubstituted <-> 24 UDP + Isohexadecanoyllipoteichoic acid (n=24), linked, N-acetyl-D-glucosamine in the cytosol. isohexadecanoyl-lipoteichoic acid synthesis (n=24), linked, N-acetylglucosamine substituted (EC 2.7.8.-), encoded by LG71_RS04830.
- H2O + cellobiose 6-phoshate -> D-Glucose + D-glucose-6-phosphate in the cytosol. 6-phospho-beta-D-glucosyl-(1->4)-D-glucose 6-phosphoglucohydrolase (EC 3.2.1.86), encoded by LG71_RS03985 and LG71_RS08625 and LG71_RS20240 and LG71_RS10865.
- NADH + H+ + 8-methyl-trans-non-2-enoyl-ACP -> NAD + 8-methyl-nonanoyl-ACP in the cytosol. 8-methyl-trans-non-2-enoyl-ACP:NAD+ oxidoreductase (A-specific) (EC 1.3.1.0), encoded by LG71_RS17765.
- Malonyl-acyl-carrierprotein- + 8-methyl-nonanoyl-ACP -> CO2 + ACP + 10-methyl-3-oxo-undecanoyl-ACP in the cytosol. 8-methyl-nonanoyl-ACP:malonyl-[acyl-carrier-protein] C-acyltransferase (decarboxylating) (EC 2.3.1.0), encoded by LG71_RS18500 and LG71_RS18520 and LG71_RS06110.
- NADPH + H+ + 10-methyl-3-oxo-undecanoyl-ACP <-> NADP + 10-methyl-3-hydroxy-undecanoyl-ACP in the cytosol. 10-methyl-3-oxo-undecanoyl-ACP:NADP+ oxidoreductase (EC 1.1.1.0), encoded by LG71_RS06395 and LG71_RS06125 and LG71_RS23145 and LG71_RS18510 and LG71_RS08955 and LG71_RS03855 and LG71_RS06600.
- Phosphate + Glycogen <-> Glucose-1-phosphate + glycogen(n-1) in the cytosol. 1,4-alpha-glucan-branching enzyme, encoded by LG71_RS03015 or LG71_RS01525.
- H2O + 5-Hydroxyisourate -> CO2 + H+ + Allantoin in the cytosol. rxn04133, no gene assigned.
- 24 UDP-glucose + Stearoyllipoteichoic acid (n=24), linked, unsubstituted <-> 24 UDP + Stearoyllipoteichoic acid (n=24), linked, glucose substituted in the cytosol. stearoyl-lipoteichoic acid synthesis (n=24), linked, glucose substituted (EC 2.4.1.52), encoded by LG71_RS26080.
- 24 UDP-N-acetylglucosamine + Myristoyllipoteichoic acid (n=24), linked, unsubstituted <-> 24 UDP + Myristoyllipoteichoic acid (n=24), linked, N-acetyl-D-glucosamine in the cytosol. myristoyl-lipoteichoic acid synthesis (n=24), linked, N-acetylglucosamine substituted (EC 2.7.8.-), encoded by LG71_RS04830.
- NADP + Protein dithiol <-> NADPH + H+ + Protein disulfide in the cytosol. protein-dithiol:NADP+ oxidoreductase (EC 1.8.1.8), encoded by LG71_RS08855 and LG71_RS06185.
- H2O + Cystathionine -> NH3 + Pyruvate + Homocysteine in the cytosol. Cystathionine L-homocysteine-lyase (deaminating) (EC 4.4.1.8), encoded by LG71_RS07570.
- NADH + H+ + trans-Octodec-2-enoyl-ACP -> NAD + Octodecanoyl-ACP in the cytosol. trans-Octodec-2-enoyl-ACP:NAD+ oxidoreductase (A-specific) (EC 1.3.1.0), encoded by LG71_RS17765.
- O2 + 2 Isobutyryl-CoA -> 2 H2O + 2 Methacrylyl-CoA in the cytosol. 2-Methylpropanoyl-CoA:oxygen 2,3-oxidoreductase (EC 1.3.99.2), encoded by LG71_RS23380.
- 24 UDP-N-acetylglucosamine + Isotetradecanoyllipoteichoic acid (n=24), linked, unsubstituted <-> 24 UDP + Isotetradecanoyllipoteichoic acid (n=24), linked, N-acetyl-D-glucosamine in the cytosol. isotetradecanoyl-lipoteichoic acid synthesis (n=24), linked, N-acetylglucosamine substituted (EC 2.7.8.-), encoded by LG71_RS04830.
- H2O + trdox + Peptide-L-methionine <-> trdrd + Peptide-L-methionine (R)-S-oxide in the cytosol. peptide-methionine:thioredoxin-disulfide S-oxidoreductase (EC 1.8.4.12), encoded by LG71_RS18160.
- H2O2 + trdrd -> 2 H2O + trdox in the cytosol. hydrogen peroxide reductase (thioredoxin) (EC 1.11.1.-), encoded by LG71_RS04820.